One subsystem of Genome-scale model of Yarrowia lipolytica W29 (yhong075-sketch/iyali26_gem), a genome-scale metabolic model of Yarrowia lipolytica: 19 reactions and 16 genes.

1. 4-methyl-2-oxopentanoate dehydrogenase, EC 1.2.1.-, 1.2.4.4, 1.8.1.4, 2.3.1.-
   NAD + CoA + 4-methyl-2-oxopentanoate → NADH + CO2 + 3-methylbutanoyl-CoA  (mitochondria)
   Genes: YALI1_D11159g and YALI1_F07630g and YALI1_D26360g and YALI1_D30866g

2. 3-methylbutanoyl-CoA dehydrogenase;, EC 1.3.8.4
   FAD + 3-methylbutanoyl-CoA → FADH2 + 3-methylcrotonyl-CoA  (mitochondria)
   Genes: COBRAProtein982

3. 3-methylcrotonyl-CoA carboxylase, EC 6.4.1.4
   ATP + bicarbonate + 3-methylcrotonyl-CoA + H+_p+1 → phosphate + ADP + 3-methylglutaconyl-CoA  (mitochondria)
   Genes: YALI1_B19217g

4. 3-methylglutaconyl-CoA dehydratase, EC 4.2.1.18
   H2O + 3-methylglutaconyl-CoA → 3-hydroxy-3-methylglutaryl-CoA  (mitochondria)

5. 3-methyl-2-oxopentanoate dehydrogenase, EC 1.2.1.-, 1.2.4.4, 1.8.1.4, 2.3.1.-
   NAD + 3-methyl-2-oxobutanoate + CoA → NADH + CO2 + 2-methylpropanoyl-CoA  (mitochondria)
   Genes: YALI1_D11159g and YALI1_F07630g and YALI1_D26360g and YALI1_D30866g

6. (S)3-methyl-2-oxopentanoate dehydrogenase, EC 1.2.1.-, 1.2.4.4, 1.8.1.4, 2.3.1.-
   NAD + CoA + (S)-3-methyl-2-oxopentanoate + H+_p+1 → NADH + CO2 + (S)-2-methylbutanoyl-CoA  (mitochondria)
   Genes: YALI1_D11159g and YALI1_F07630g and YALI1_D26360g and YALI1_D30866g

7. 2-methylpropanoyl-CoA:(acceptor) 2,3-oxidoreductase, EC 1.3.8.7, 1.3.8.1, 1.3.8.5, 1.3.99.-
   FAD [cytoplasm] + 2-Methylpropanoyl-CoA [cytoplasm] ⇌ FADH2 [mitochondria] + 2-Methylprop-2-enoyl-CoA [cytoplasm]
   Genes: YALI1_D19252g

8. (S)-3-Hydroxyisobutyryl-CoA hydro-lyase, EC 4.2.1.17
   H2O + 2-Methylprop-2-enoyl-CoA → (S)-3-Hydroxyisobutyryl-CoA  (cytoplasm)
   Genes: YALI1_B14044g

9. (S)-3-Hydroxyisobutyryl-CoA hydrolase, EC 3.1.2.4
   H2O + (S)-3-Hydroxyisobutyryl-CoA → H+_p+1 + CoA + (S)-3-Hydroxyisobutyrate  (cytoplasm)

10. 3-Methylbutanoyl-CoA:(acceptor) 2,3-oxidoreductase, EC 1.3.8.7, 1.3.8.4, 1.3.99.3, 1.3.99.10
   FAD + 3-Methylbutanoyl-CoA + 4 H+_p+1 → FADH2 + 3-Methylcrotonyl-CoA  (cytoplasm)
   Genes: COBRAProtein1003

11. 3-Hydroxy-2-methylpropanoate:NAD+ oxidoreductase, EC 1.1.1.31
   NAD + (S)-3-Hydroxyisobutyrate → H+_p+1 + NADH + (S)-Methylmalonate semialdehyde  (cytoplasm)
   Genes: YALI1_F03883g

12. (S)-Methylmalonate semialdehyde:NAD+ oxidoreductase, EC 1.2.1.3
   H2O + NAD + (S)-Methylmalonate semialdehyde → NADH + Methylmalonate  (cytoplasm)
   Genes: YALI1_B02194g or YALI1_C04093g or COBRAProtein147 or YALI1_F31215g

13. NO NAME
   CoA + Methylmalonate → 3 H+_p+1 + H2O + (R)-Methylmalonyl-CoA  (cytoplasm)

14. (R)-Methylmalonyl-CoA CoA-carbonylmutase, EC 5.4.99.2
   (R)-Methylmalonyl-CoA → Succinyl-CoA  (cytoplasm)

15. (S)3-methyl-2-oxopentanoate, EC 1.2.4.4, 1.8.1.4, 2.3.1.-
   CoA + (S)-3-methyl-2-oxopentanoate → CO2 + m2057  (cytoplasm)
   Genes: YALI1_D11159g and YALI1_F07630g and YALI1_D26360g and YALI1_D30866g

16. (S)-2-methylbutanoyl-CoA:acceptor 2,3-oxidoreductase, EC 1.3.8.7, 1.3.8.1, 1.3.8.5
   m2057 ⇌ m2058  (cytoplasm)
   Genes: YALI1_D19252g

17. (2S,3S)-3-Hydroxy-2-methylbutanoyl-CoA hydro-liase, EC 4.2.1.17, 4.2.1.150
   H2O + m2058 → m2059  (cytoplasm)
   Genes: COBRAProtein1058

18. (2S,3S)-3-hydroxy-2-methylbutanoyl-CoA:NAD+ oxidoreductase, EC 1.1.1.35
   NAD + m2059 → NADH + m2060  (cytoplasm)

19. Acetyl-CoA:propanoyl-CoA 2-C-acetyltransferase; 2-methylacetoacetyl-CoA thiolase, EC 2.3.1.16
   CoA + m2060 → acetyl-CoA + Propanoyl-CoA  (cytoplasm)
   Genes: COBRAProtein1059

Genes: YALI1_D11159g, YALI1_F07630g, YALI1_D26360g, YALI1_D30866g, COBRAProtein982, YALI1_B19217g, YALI1_B02194g, YALI1_C04093g, COBRAProtein147, YALI1_F31215g, COBRAProtein1003, YALI1_F03883g, YALI1_B14044g, YALI1_D19252g, COBRAProtein1058, COBRAProtein1059

Subsystem: Valine, leucine and isoleucine degradation